One subsystem of Leptolyngbya_sp.O-77 (paromita98/RECONSTRUCTION-OF-GENOME-SCALE-METABOLIC-MODEL), a genome-scale metabolic model of an organism or community that the file does not name: 5 reactions and 1 gene.

1. glycine:oxygen oxidoreductase (deaminating), EC 1.4.3.3, 1.4.3.19
   H2O + O2 + Glycine → Glyoxalate + NH3 + H2O2  (cytosol)
   Genes: NZ_AP017367_1_6281_4593

2. D-alanine:oxygen oxidoreductase (deaminating), EC 1.4.3.3, 1.4.3.19
   H2O + O2 + D-Alanine → Pyruvate + NH3 + H2O2  (cytosol)
   Genes: NZ_AP017367_1_6281_4593

3. sarcosine:oxygen oxidoreductase (deaminating), EC 1.4.3.3, 1.4.3.19
   H2O + O2 + Sarcosine → Glyoxalate + H2O2 + Methanamine  (cytosol)
   Genes: NZ_AP017367_1_6281_4593

4. N-ethylglycine:oxygen oxidoreductase (deaminating), EC 1.4.3.3, 1.4.3.19
   H2O + O2 + N-Ethylglycine → Glyoxalate + H2O2 + Ethylamine  (cytosol)
   Genes: NZ_AP017367_1_6281_4593

5. glycine oxidase, EC 1.4.3.3, 1.4.3.19
   O2 + Glycine → H+ + H2O2 + Iminoglycine  (cytosol)
   Genes: NZ_AP017367_1_6281_4593

Subsystem: glyphosate degradation II